ATLASmodel_new (apachecolab/GEM-Generation-Pipeline): Arachidonic acid metabolism
Organism: an organism or community that the file does not name
37 reactions.
The model file names no subsystems; reactions are grouped by the subsystem or pathway that their identifiers have in BiGG, VMH, KEGG or MetaCyc, so a group may be only a fragment of its pathway.

- NADH|DPNH|Reducednicotinamide adenine dinucleotide| + H+ + 15-Keto-prostaglandin F2alpha <=> NAD+|NAD|Nicotinamideadenine dinucleotide|DPN|Diphosphopyridinenucleotide|Nadide| + Prostaglandin F2alpha. R245, no gene assigned.
- NADH|DPNH|Reducednicotinamide adenine dinucleotide| + H+ + 15-OxoETE <=> NAD+|NAD|Nicotinamideadenine dinucleotide|DPN|Diphosphopyridinenucleotide|Nadide| + (15S)-15-Hydroxy-5,8,11-cis-13-trans-eicosatetraenoate. R497, no gene assigned.
- NADPH + H+ + 15-OxoETE <=> NADP+|NADP|Nicotinamideadenine dinucleotide phosphate|beta-Nicotinamideadenine dinucleotide phosphate|TPN|Triphosphopyridinenucleotide| + (15S)-15-Hydroxy-5,8,11-cis-13-trans-eicosatetraenoate. R1260, no gene assigned.
- NADPH + H+ + Prostaglandin E2 <=> NADP+|NADP|Nicotinamideadenine dinucleotide phosphate|beta-Nicotinamideadenine dinucleotide phosphate|TPN|Triphosphopyridinenucleotide| + Prostaglandin F2alpha. R1094, no gene assigned.
- NADPH + Oxygen + H+ + Leukotriene E4 <=> H2O + NADP+|NADP|Nicotinamideadenine dinucleotide phosphate|beta-Nicotinamideadenine dinucleotide phosphate|TPN|Triphosphopyridinenucleotide| + 20-Hydroxyleukotriene E4. R12832, no gene assigned.
- NADPH + Oxygen + H+ + Arachidonate <=> H2O + NADP+|NADP|Nicotinamideadenine dinucleotide phosphate|beta-Nicotinamideadenine dinucleotide phosphate|TPN|Triphosphopyridinenucleotide| + 16(R)-HETE. R14358, no gene assigned.
- NADPH + Oxygen + H+ + Arachidonate <=> H2O + NADP+|NADP|Nicotinamideadenine dinucleotide phosphate|beta-Nicotinamideadenine dinucleotide phosphate|TPN|Triphosphopyridinenucleotide| + 19(S)-HETE. R14359, no gene assigned.
- NADPH + Oxygen + H+ + Arachidonate <=> H2O + NADP+|NADP|Nicotinamideadenine dinucleotide phosphate|beta-Nicotinamideadenine dinucleotide phosphate|TPN|Triphosphopyridinenucleotide| + 20-HETE. R14360, no gene assigned.
- NADPH + Oxygen + H+ + Leukotriene B4 <=> H2O + NADP+|NADP|Nicotinamideadenine dinucleotide phosphate|beta-Nicotinamideadenine dinucleotide phosphate|TPN|Triphosphopyridinenucleotide| + 20-OH-Leukotriene B4. R14556, no gene assigned.
- NADPH + Oxygen + H+ + Arachidonate <=> H2O + NADP+|NADP|Nicotinamideadenine dinucleotide phosphate|beta-Nicotinamideadenine dinucleotide phosphate|TPN|Triphosphopyridinenucleotide| + 8,9-EET. R17358, no gene assigned.
- H2O + 8,9-EET <=> 8,9-DHET. R129577, no gene assigned.
- NADPH + Oxygen + H+ + Arachidonate <=> H2O + NADP+|NADP|Nicotinamideadenine dinucleotide phosphate|beta-Nicotinamideadenine dinucleotide phosphate|TPN|Triphosphopyridinenucleotide| + 5,6-EET. R17359, no gene assigned.
- H2O + 5,6-EET <=> 5,6-DHET. R129576, no gene assigned.
- NADPH + Oxygen + H+ + Arachidonate <=> H2O + NADP+|NADP|Nicotinamideadenine dinucleotide phosphate|beta-Nicotinamideadenine dinucleotide phosphate|TPN|Triphosphopyridinenucleotide| + 11,12-EET. R17360, no gene assigned.
- H2O + 11,12-EET <=> 11,12-DHET. R129578, no gene assigned.
- NADPH + Oxygen + H+ + Arachidonate <=> H2O + NADP+|NADP|Nicotinamideadenine dinucleotide phosphate|beta-Nicotinamideadenine dinucleotide phosphate|TPN|Triphosphopyridinenucleotide| + 14,15-EET. R17361, no gene assigned.
- H2O + 14,15-EET <=> 14,15-DHET. R129579, no gene assigned.
- NADP+|NADP|Nicotinamideadenine dinucleotide phosphate|beta-Nicotinamideadenine dinucleotide phosphate|TPN|Triphosphopyridinenucleotide| + 11-epi-Prostaglandin F2alpha <=> NADPH + H+ + Prostaglandin D2. R137492, no gene assigned.
- Prostaglandin D2 <=> H2O + Prostaglandin J2. R132198, no gene assigned.
- delta-12-Prostaglandin J2 <=> Prostaglandin J2. R133450, no gene assigned.
- Prostaglandin H2 <=> Prostaglandin D2. R133602, no gene assigned.
- Glutathione + Leukotriene A4 <=> Leukotriene C4. R47340, no gene assigned.
- H2O + 15H-11,12-EETA <=> 11,12,15-THETA. R129580, no gene assigned.
- H2O + 11H-14,15-EETA <=> 11,14,15-THETA. R129584, no gene assigned.
- H2O + 5,6-Epoxytetraene <=> Lipoxin A4. R129585, no gene assigned.
- H2O + Leukotriene D4 <=> Glycine + Leukotriene E4. R130187, no gene assigned.
- H2O + Leukotriene F4 <=> L-Glutamate + Leukotriene E4. R130206, no gene assigned.
- delta-12-Prostaglandin J2 <=> H2O + 15-Deoxy-delta-12,14-PGJ2. R132427, no gene assigned.
- Prostaglandin B2 <=> Prostaglandin C2. R133448, no gene assigned.
- Prostaglandin A2 <=> Prostaglandin C2. R133449, no gene assigned.
- Prostaglandin H2 <=> Prostaglandin E2. R133601, no gene assigned.
- Prostaglandin E2 <=> H2O + Prostaglandin A2. R132193, no gene assigned.
- Prostaglandin H2 <=> Prostaglandin I2. R133603, no gene assigned.
- Prostaglandin H2 <=> Thromboxane A2. R133604, no gene assigned.
- 12(S)-HPETE <=> Hepoxilin B3. R133651, no gene assigned.
- H2O + Hepoxilin B3 <=> Trioxilin B3. R129583, no gene assigned.
- H2O + Hepoxilin A3 <=> Trioxilin A3. R137780, no gene assigned.